Degradation of aromatic compounds - Helcococcus kunzii
KEGG pathway hku01220
Organism: Helcococcus kunzii (Prokaryotes > Bacteria > other Bacillota > Helcococcus)
Projected from a reference pathway through KEGG orthologs, so not all of it need apply to this organism.
Only part of this genome's gene assignments is listed here.
Class: Pathway map

[Reactions]
Catechol => 2-Hydroxymuconate semialdehyde. Catechol + Oxygen <=> 2-Hydroxymuconate semialdehyde (R00816, EC 1.13.11.2). Catalysed by catechol 2,3-dioxygenase: HIF96_05120.
Acetaldehyde => Acetyl-CoA. Acetaldehyde + CoA + NAD+ <=> Acetyl-CoA + NADH + H+ (R00228, EC 1.2.1.10). Catalysed by acetaldehyde dehydrogenase / alcohol dehydrogenase: adhE (HIF96_05905).
4-Methylcatechol => 2-Hydroxy-5-methyl-cis,cis-muconic semialdehyde. 4-Methylcatechol + Oxygen <=> 2-Hydroxy-5-methyl-cis,cis-muconic semialdehyde (R05295, EC 1.13.11.2). Catalysed by catechol 2,3-dioxygenase: HIF96_05120.
2,3-Dihydroxytoluene => 2-Hydroxy-6-keto-2,4-heptadienoate. 2,3-Dihydroxytoluene + Oxygen <=> 2-Hydroxy-6-keto-2,4-heptadienoate (R04089, EC 1.13.11.2). Catalysed by catechol 2,3-dioxygenase: HIF96_05120.
3-Vinylcatechol => 2-Hydroxy-6-oxoocta-2,4,7-trienoate. 3-Vinylcatechol + Oxygen <=> 2-Hydroxy-6-oxoocta-2,4,7-trienoate (R05404, EC 1.13.11.2). Catalysed by catechol 2,3-dioxygenase: HIF96_05120.
1-Hydroxymethylnaphthalene => 1-Naphthaldehyde. 1-Hydroxymethylnaphthalene + NAD+ <=> 1-Naphthaldehyde + NADH + H+ (R06917, EC 1.1.1.1). Catalysed by acetaldehyde dehydrogenase / alcohol dehydrogenase: adhE.
(2-Naphthyl)methanol => 2-Naphthaldehyde. (2-Naphthyl)methanol + NAD+ <=> 2-Naphthaldehyde + NADH + H+ (R06927, EC 1.1.1.1). Catalysed by acetaldehyde dehydrogenase / alcohol dehydrogenase: adhE.
